BiGGr 562_55296: Reactions with no subsystem (part 2 of 4)
Organism: Escherichia coli (genome 562.55296)
581 reactions and 261 genes.

reaction | equation | compartment | EC | gene rule | PMID
__Ecoli_panGEMs__EAR180y: Enoyl-[acyl-carrier-protein] reductase (NADPH) (n-C18:0) | hydron + NADPH(4-) + Trans-octadec-2-enoyl-[acyl-carrier protein] => NADP(3-) + Octadecanoyl-ACP (n-C18:0ACP) | cytosol | - | HPMMEPBK_00375 | -
__Ecoli_panGEMs__3OAR160: 3-oxoacyl-[acyl-carrier-protein] reductase (n-C16:0) | 3-Oxohexadecanoyl-[acyl-carrier protein] + hydron + NADPH(4-) <=> R-3-hydroxypalmitoyl-[acyl-carrier protein] + NADP(3-) | cytosol | - | HPMMEPBK_00196 | -
__Ecoli_panGEMs__3HAD160: 3-hydroxyacyl-[acyl-carrier-protein] dehydratase (n-C16:0) | R-3-hydroxypalmitoyl-[acyl-carrier protein] => H2O + Trans-Hexadec-2-enoyl-[acyl-carrier protein] | cytosol | - | HPMMEPBK_00062 or HPMMEPBK_03903 | -
__Ecoli_panGEMs__EAR160y: Enoyl-[acyl-carrier-protein] reductase (NADPH) (n-C16:0) | hydron + NADPH(4-) + Trans-Hexadec-2-enoyl-[acyl-carrier protein] => NADP(3-) + Palmitoyl-ACP (n-C16:0ACP) | cytosol | - | HPMMEPBK_00375 | -
__Ecoli_panGEMs__3OAS180: 3-oxoacyl-[acyl-carrier-protein] synthase (n-C18:0) | hydron + Malonyl-[acyl-carrier protein] + Palmitoyl-ACP (n-C16:0ACP) => 3-Oxooctadecanoyl-[acyl-carrier protein] + Acyl carrier protein + CO2 | cytosol | - | HPMMEPBK_00198 or HPMMEPBK_01439 | -
__Ecoli_panGEMs__3OAR180: 3-oxoacyl-[acyl-carrier-protein] reductase (n-C18:0) | 3-Oxooctadecanoyl-[acyl-carrier protein] + hydron + NADPH(4-) <=> (R)-3-Hydroxyoctadecanoyl-[acyl-carrier protein] + NADP(3-) | cytosol | - | HPMMEPBK_00196 | -
__Ecoli_panGEMs__3HAD180: 3-hydroxyacyl-[acyl-carrier-protein] dehydratase (n-C18:0) | (R)-3-Hydroxyoctadecanoyl-[acyl-carrier protein] => H2O + Trans-octadec-2-enoyl-[acyl-carrier protein] | cytosol | - | HPMMEPBK_00062 or HPMMEPBK_03903 | -
__Ecoli_panGEMs__BIOMASS_Ec_iML1515_core_75p37M: Biomass reaction | 0.000223 (6R)-10-formyltetrahydrofolate(2-) [cytosol] + 2.6e-05 di-mu-sulfido-diiron(2+) [cytosol] + 0.000223 3-(all-trans-octaprenyl)benzene-1,2-diol [cytosol] + 0.00026 tetra-mu3-sulfido-tetrairon(2+) [cytosol] + 0.513689 L-alanine [cytosol] + 0.000223 (S)-S-adenosyl-L-methionine [cytosol] + 0.295792 L-argininium(1+) [cytosol] + 0.241055 L-asparagine [cytosol] + 0.241055 L-aspartate(1-) [cytosol] + 75.5522 ATP(4-) [cytosol] + 2e-06 biotinate [cytosol] + 0.005205 calcium(2+) [cytosol] + 0.005205 chloride [cytosol] + 0.000576 coenzyme A(4-) [cytosol] + 2.5e-05 cobalt(2+) [cytosol] + 0.133508 CTP(4-) [cytosol] + 0.000709 copper(2+) [cytosol] + 0.09158 L-cysteine zwitterion [cytosol] + 0.026166 dATP(4-) [cytosol] + 0.027017 dCTP(4-) [cytosol] + 0.027017 dGTP(4-) [cytosol] + 0.026166 dTTP(4-) [cytosol] + 0.000223 FAD [cytosol] + 0.006715 iron(2+) [cytosol] + 0.007808 iron(3+) [cytosol] + 0.26316 L-glutamine [cytosol] + 0.26316 L-glutamate(1-) [cytosol] + 0.612638 glycine [cytosol] + 0.215096 GTP(4-) [cytosol] + 70.0288 H2O [cytosol] + 0.094738 L-histidine zwitterion [cytosol] + 0.290529 L-isoleucine zwitterion [cytosol] + 0.195193 potassium(1+) [cytosol] + 0.019456 (KDO)2-lipid IVA(6-) [extracellular space] + 0.450531 L-leucine zwitterion [cytosol] + 0.343161 L-lysinium(1+) [cytosol] + 0.153686 L-methionine [cytosol] + 0.008675 magnesium(2+) [cytosol] + 0.000223 (6R)-5,10-methylenetetrahydrofolate(2-) [cytosol] + 0.000691 manganese(2+) [cytosol] + 7e-06 molybdate [cytosol] + 0.013894 Two disacharide linked murein units, pentapeptide crosslinked tetrapeptide (A2pm->D-ala) (middle of chain) [periplasm] + 0.001831 NAD(1-) [cytosol] + 0.000447 NADP(3-) [cytosol] + 0.013013 ammonium [cytosol] + 0.000323 nickel(2+) [cytosol] + 0.063814 1,2-dihexadecanoyl-sn-glycero-3-phosphoethanolamine zwitterion [periplasm] + 0.075214 Phosphatidylethanolamine (dihexadec-9enoyl, n-C16:1) [periplasm] + 0.185265 L-phenylalanine zwitterion [cytosol] + 0.000223 ferroheme b(2-) [cytosol] + 0.221055 L-proline [cytosol] + 0.000223 pyridoxal 5'-phosphate(2-) [cytosol] + 0.000223 riboflavin [cytosol] + 0.215792 L-serine [cytosol] + 0.000223 siroheme(8-) [cytosol] + 0.004338 sulfate [cytosol] + 9.8e-05 succinyl-CoA(5-) [cytosol] + 0.000223 (6S)-5,6,7,8-tetrahydrofolate(2-) [cytosol] + 0.000223 thiamine(1+) diphosphate(3-) [cytosol] + 0.253687 L-threonine zwitterion [cytosol] + 0.056843 L-tryptophan zwitterion [cytosol] + 0.137896 L-tyrosine [cytosol] + 5.5e-05 ditrans,polycis-undecaprenyl diphosphate(3-) [cytosol] + 0.144104 UTP(4-) [cytosol] + 0.423162 L-valine zwitterion [cytosol] + 0.000341 zinc(2+) [cytosol] => 75.3772 ADP(3-) [cytosol] + 75.3772 hydron [cytosol] + 75.3732 phosphate [cytosol] + 0.773903 diphosphate(3-) [cytosol] | several | - | - | -
__Ecoli_panGEMs__PSD160: Phosphatidylserine decarboxylase (n-C16:0) | hydron + Phosphatidylserine (dihexadecanoyl, n-C16:0) => CO2 + 1,2-dihexadecanoyl-sn-glycero-3-phosphoethanolamine zwitterion | cytosol | - | HPMMEPBK_03501 | -
__Ecoli_panGEMs__PSD161: Phosphatidylserine decarboxylase (n-C16:1) | hydron + Phosphatidylserine (dihexadec-9-enoyl, n-C16:1) => CO2 + Phosphatidylethanolamine (dihexadec-9enoyl, n-C16:1) | cytosol | - | HPMMEPBK_03501 | -
__Ecoli_panGEMs__CFAS160E: Cyclopropane fatty acid synthase (Phosphatidylethanolamine, n-C16:0) | 2 (S)-S-adenosyl-L-methionine + Phosphatidylethanolamine (dihexadec-9enoyl, n-C16:1) => 2 S-adenosyl-L-homocysteine zwitterion + Cyclopropane phosphatidylethanolamine (dihexadec-9,10-cyclo-anoyl, n-C16:0 cyclo) + 2 hydron | cytosol | - | HPMMEPBK_00760 | -
__Ecoli_panGEMs__R02961: S-adenosyl-L-methionine:adenine in DNA N6-methyltransferase | Ecoli_panGEMs__C00821 + (S)-S-adenosyl-L-methionine <=> Ecoli_panGEMs__C03391 + S-adenosyl-L-homocysteine zwitterion | cytosol | - | HPMMEPBK_03662 | -
__Ecoli_panGEMs__PSD180: Phosphatidylserine decarboxylase (n-C18:0) | hydron + Phosphatidylserine (dioctadecanoyl, n-C18:0) => CO2 + 1,2-distearoylphosphatidylethanolamine zwitterion | cytosol | - | HPMMEPBK_03501 | -
__Ecoli_panGEMs__FADRx2: FAD reductase | FAD + hydron + NADPH(4-) => FADH2(2-) + NADP(3-) | cytosol | - | HPMMEPBK_01944 and HPMMEPBK_01943 | -
__Ecoli_panGEMs__FEENTERR1: Fe-enterobactin reduction (Fe(III)-unloading) | FADH2(2-) + 2 Fe-enterobactin => 2 enterobactin + FAD + 2 iron(2+) + 2 hydron | cytosol | - | - | -
__Ecoli_panGEMs__S2FE2SS: SUF [2Fe-2S] Synthesis | ATP(4-) + FADH2(2-) + 2 iron(2+) + H2O + SufBCD scaffold complex + 2 SufSE with bound sulfur => ADP(3-) + FAD + 7 hydron + phosphate + SufBCD with bound [2Fe-2S] cluster + 2 SufSE sulfur acceptor complex | cytosol | - | HPMMEPBK_00779 and HPMMEPBK_00782 and HPMMEPBK_00780 and HPMMEPBK_00781 and HPMMEPBK_00778 | -
__Ecoli_panGEMs__S2FE2ST: SUF [2Fe-2S] Transfer | 4 hydron + SufBCD with bound [2Fe-2S] cluster => di-mu-sulfido-diiron(2+) + SufBCD scaffold complex | cytosol | - | HPMMEPBK_00781 and HPMMEPBK_00780 and HPMMEPBK_00783 and HPMMEPBK_00782 | -
__Ecoli_panGEMs__BTS5: Biotin synthase | di-mu-sulfido-diiron(2+) + (S)-S-adenosyl-L-methionine + (4R,5S)-dethiobiotin(1-) => [2Fe-1S] desulfurated iron-sulfur cluster + biotinate + 5'-deoxyadenosine + hydron + L-methionine | cytosol | - | HPMMEPBK_04475 | -
__Ecoli_panGEMs__S2FE2SR: SUF [2Fe-2S] regeneration | [2Fe-1S] desulfurated iron-sulfur cluster + ATP(4-) + H2O + SufBCD scaffold complex + SufSE with bound sulfur => ADP(3-) + 5 hydron + phosphate + SufBCD with bound [2Fe-2S] cluster + SufSE sulfur acceptor complex | cytosol | - | HPMMEPBK_00779 and HPMMEPBK_00778 and HPMMEPBK_00781 and HPMMEPBK_00780 and HPMMEPBK_00782 | -
__Ecoli_panGEMs__S2FE2SS2: SUF [2Fe-2S] Synthesis II | ATP(4-) + FADH2(2-) + 2 iron(2+) + H2O + SufBCD with bound [2Fe-2S] cluster + 2 SufSE with bound sulfur => ADP(3-) + FAD + 7 hydron + phosphate + SufBCD with two bound [2Fe-2S] clusters + 2 SufSE sulfur acceptor complex | cytosol | - | HPMMEPBK_00779 and HPMMEPBK_00782 and HPMMEPBK_00780 and HPMMEPBK_00781 and HPMMEPBK_00778 | -
__Ecoli_panGEMs__S4FE4SR: SUF [4Fe-4S] Reduction | FADH2(2-) + 2 hydron + SufBCD with two bound [2Fe-2S] clusters => FAD + SufBCD with bound [4Fe-4S] cluster | cytosol | - | HPMMEPBK_00781 and HPMMEPBK_00780 and HPMMEPBK_00782 | -
__Ecoli_panGEMs__S4FE4ST: SUF [4Fe-4S] Transfer | 4 hydron + SufBCD with bound [4Fe-4S] cluster => tetra-mu3-sulfido-tetrairon(2+) + SufBCD scaffold complex | cytosol | - | HPMMEPBK_00781 and HPMMEPBK_00780 and HPMMEPBK_00783 and HPMMEPBK_00782 | -
__Ecoli_panGEMs__LIPOS: Lipoate synthase | tetra-mu3-sulfido-tetrairon(2+) + 2 (S)-S-adenosyl-L-methionine + hydron + NAD(1-) + Octanoate (protein bound) => di-mu-sulfido-diiron(2+) + 2 5'-deoxyadenosine + 2 iron(2+) + Lipoate (protein bound) + 2 L-methionine + NADH(2-) | cytosol | - | HPMMEPBK_04326 | -
__Ecoli_panGEMs__I2FE2SS: ISC [2Fe-2S] Synthesis | FADH2(2-) + 2 iron(2+) + 2 IscS with bound sulfur + IscU scaffold protein => FAD + 6 hydron + 2 IscS sulfur acceptor protein + IscU with bound [2Fe-2S] cluster | cytosol | - | HPMMEPBK_01686 and HPMMEPBK_01685 | -
__Ecoli_panGEMs__ICYSDS: ISC Cysteine desulfuration | L-cysteine zwitterion + IscS sulfur acceptor protein => L-alanine + IscS with bound sulfur | cytosol | - | HPMMEPBK_01686 | -
__Ecoli_panGEMs__MOADSUx: MoaD sulfuration (nadh, assumed) | IscS with bound sulfur + MoaD Protein with bound AMP + NADH(2-) => adenosine 5'-monophosphate(2-) + IscS sulfur acceptor protein + MoaD Protein with thiocarboxylate + NAD(1-) | cytosol | - | HPMMEPBK_04484 and HPMMEPBK_01686 | -
__Ecoli_panGEMs__MPTS: Molybdopterin synthase | Cyclic pyranopterin monophosphate + copper(2+) + 2 MoaD Protein with thiocarboxylate => 5 hydron + 2 MoaD Protein with carboxylate + Molybdopterin | cytosol | - | HPMMEPBK_04485 and HPMMEPBK_04484 | -
__Ecoli_panGEMs__MPTSS: Molybdopterin synthase sulfurylase | ATP(4-) + hydron + MoaD Protein with carboxylate => MoaD Protein with bound AMP + diphosphate(3-) | cytosol | - | HPMMEPBK_04527 | -
__Ecoli_panGEMs__MPTAT: Molybdopterin adenylyltransferase | ATP(4-) + hydron + Molybdopterin => Adenylated molybdopterin + diphosphate(3-) | cytosol | - | HPMMEPBK_03736 | -
__Ecoli_panGEMs__BMOCOS: Bis-molybdenum cofactor synthase | Molybdenum cofactor + Adenylated molybdopterin => adenosine 5'-monophosphate(2-) + Bis-molybdenum cofactor + copper(2+) | cytosol | - | HPMMEPBK_04528 | -
__Ecoli_panGEMs__BMOGDS1: Bis-molybdopterin guanine dinucleotide synthase (single GDP) | Bis-molybdenum cofactor + GTP(4-) + hydron => Bis-molybdopterin mono-guanine dinucleotide + diphosphate(3-) | cytosol | - | HPMMEPBK_03152 or (HPMMEPBK_03152 and HPMMEPBK_03151) | -
__Ecoli_panGEMs__BMOGDS2: Bis-molybdopterin guanine dinucleotide synthase | Bis-molybdopterin mono-guanine dinucleotide + GTP(4-) + hydron => Bis-molybdopterin guanine dinucleotide + diphosphate(3-) | cytosol | - | (HPMMEPBK_03152 and HPMMEPBK_03151) or HPMMEPBK_03152 | -
__Ecoli_panGEMs__BWCOS: Tungsten bispterin cofactor synthase | Adenylated molybdopterin + Tungsten binding cofactor => adenosine 5'-monophosphate(2-) + Tungsten bispterin cofactor + copper(2+) | cytosol | - | HPMMEPBK_04528 | -
__Ecoli_panGEMs__BWCOGDS1: Tungsten bispterin guanine dinucleotide synthase (single GDP) | Tungsten bispterin cofactor + GTP(4-) + hydron => Tungsten bispterin cofactor mono-guanine dinucleotide + diphosphate(3-) | cytosol | - | (HPMMEPBK_03152 and HPMMEPBK_03151) or HPMMEPBK_03152 | -
__Ecoli_panGEMs__BWCOGDS2: Tungsten bispterin guanine dinucleotide synthase | Tungsten bispterin cofactor mono-guanine dinucleotide + GTP(4-) + hydron => Tungsten bispterin cofactor guanine dinucleotide + diphosphate(3-) | cytosol | - | (HPMMEPBK_03152 and HPMMEPBK_03151) or HPMMEPBK_03152 | -
__Ecoli_panGEMs__WCOS: Tungsten pterin cofactor synthase | 2 hydron + Adenylated molybdopterin + tungstate => adenosine 5'-monophosphate(2-) + copper(2+) + H2O + Tungsten binding cofactor | cytosol | - | HPMMEPBK_04528 | -
__Ecoli_panGEMs__MOCOS: Molybdenum cofactor synthase | 2 hydron + molybdate + Adenylated molybdopterin => adenosine 5'-monophosphate(2-) + copper(2+) + H2O + Molybdenum cofactor | cytosol | - | HPMMEPBK_04528 | -
__Ecoli_panGEMs__MOGDS: Molybdopterin guanine dinucleotide synthase | GTP(4-) + hydron + Molybdenum cofactor => Molybdopterin guanine dinucleotide + diphosphate(3-) | cytosol | - | (HPMMEPBK_03152 and HPMMEPBK_03151) or HPMMEPBK_03152 | -
__Ecoli_panGEMs__MOCDS: Molybdopterin cytidine dinucleotide synthase | CTP(4-) + hydron + Molybdenum cofactor => Molybdopterin cytosine dinucleotide + diphosphate(3-) | cytosol | - | HPMMEPBK_02096 | -
__Ecoli_panGEMs__EAR140x: Enoyl-[acyl-carrier-protein] reductase (NADH) (n-C14:0) | hydron + NADH(2-) + Trans-Tetradec-2-enoyl-[acyl-carrier protein] => Myristoyl-ACP (n-C14:0ACP) + NAD(1-) | cytosol | - | HPMMEPBK_00375 | -
__Ecoli_panGEMs__EDTXS4: Endotoxin Synthesis (myristoyl transferase) | KDO(2)-lipid IV(A) with palmitoleoyl + Myristoyl-ACP (n-C14:0ACP) => Acyl carrier protein + Cold adapted KDO(2)-lipid (A) | cytosol | - | HPMMEPBK_00958 | -
__Ecoli_panGEMs__G3PAT140: Glycerol-3-phosphate acyltransferase (C14:0) | sn-glycerol 3-phosphate(2-) + Myristoyl-ACP (n-C14:0ACP) => 1-tetradecanoyl-sn-glycerol 3-phosphate + Acyl carrier protein | cytosol | - | HPMMEPBK_00197 and HPMMEPBK_03343 | -
__Ecoli_panGEMs__AGPAT140: 1-tetradecanoyl-sn-glycerol 3-phosphate O-acyltransferase (n-C14:0) | 1-tetradecanoyl-sn-glycerol 3-phosphate + Myristoyl-ACP (n-C14:0ACP) => Acyl carrier protein + 1,2-dimyrsitoylphosphatidate(2-) | cytosol | - | HPMMEPBK_02278 | -
__Ecoli_panGEMs__3OAS160: 3-oxoacyl-[acyl-carrier-protein] synthase (n-C16:0) | hydron + Malonyl-[acyl-carrier protein] + Myristoyl-ACP (n-C14:0ACP) => 3-Oxohexadecanoyl-[acyl-carrier protein] + Acyl carrier protein + CO2 | cytosol | - | HPMMEPBK_01439 or HPMMEPBK_00198 | -
__Ecoli_panGEMs__FA140ACPHi: Fatty-acyl-ACP hydrolase | H2O + Myristoyl-ACP (n-C14:0ACP) => Acyl carrier protein + hydron + tetradecanoate | cytosol | - | HPMMEPBK_04116 | -
__Ecoli_panGEMs__EAR161y: Enoyl-[acyl-carrier-protein] reductase (NADPH) (n-C16:1) | hydron + NADPH(4-) + Trans-3-cis-9-palmitoleoyl-[acyl-carrier protein] => Cis-hexadec-9-enoyl-[acyl-carrier protein] (n-C16:1) + NADP(3-) | cytosol | - | HPMMEPBK_00375 | -
__Ecoli_panGEMs__G3PAT161: Glycerol-3-phosphate acyltransferase (C16:1) | sn-glycerol 3-phosphate(2-) + Cis-hexadec-9-enoyl-[acyl-carrier protein] (n-C16:1) => 1-hexadec-9-enoyl-sn-glycerol 3-phosphate + Acyl carrier protein | cytosol | - | HPMMEPBK_00197 and HPMMEPBK_03343 | -
__Ecoli_panGEMs__AGPAT161: 1-hexadec-7-enoyl-sn-glycerol 3-phosphate O-acyltransferase (n-C16:1) | 1-hexadec-9-enoyl-sn-glycerol 3-phosphate + Cis-hexadec-9-enoyl-[acyl-carrier protein] (n-C16:1) => Acyl carrier protein + 1,2-dihexadec-9-enoyl-sn-glycerol 3-phosphate | cytosol | - | HPMMEPBK_02278 | -
__Ecoli_panGEMs__FA161ACPHi: Fatty-acyl-ACP hydrolase | H2O + Cis-hexadec-9-enoyl-[acyl-carrier protein] (n-C16:1) => Acyl carrier protein + hydron + palmitoleate | cytosol | - | HPMMEPBK_04116 | -
__Ecoli_panGEMs__3OAS140: 3-oxoacyl-[acyl-carrier-protein] synthase (n-C14:0) | Dodecanoyl-ACP (n-C12:0ACP) + hydron + Malonyl-[acyl-carrier protein] => 3-Oxotetradecanoyl-[acyl-carrier protein] + Acyl carrier protein + CO2 | cytosol | - | HPMMEPBK_01439 or HPMMEPBK_00198 | -
__Ecoli_panGEMs__EAR100y: Enoyl-[acyl-carrier-protein] reductase (NADPH) (n-C10:0) | hydron + NADPH(4-) + Trans-Dec-2-enoyl-[acyl-carrier protein] => Decanoyl-ACP (n-C10:0ACP) + NADP(3-) | cytosol | - | HPMMEPBK_00375 | -
__Ecoli_panGEMs__FA100ACPHi: Fatty-acyl-ACP hydrolase | Decanoyl-ACP (n-C10:0ACP) + H2O => Acyl carrier protein + decanoate + hydron | cytosol | - | HPMMEPBK_04116 | -
__Ecoli_panGEMs__EAR121x: Enoyl-[acyl-carrier-protein] reductase (NADH) (n-C12:1) | hydron + NADH(2-) + Trans-3-cis-5-dodecenoyl-[acyl-carrier protein] => Cis-dodec-5-enoyl-[acyl-carrier protein] (n-C12:1) + NAD(1-) | cytosol | - | HPMMEPBK_00375 | -
__Ecoli_panGEMs__SHCHD2: Sirohydrochlorin dehydrogenase (NAD) | precorrin-2(7-) + NAD(1-) => hydron + NADH(2-) + Sirohydrochlorin | cytosol | - | HPMMEPBK_02645 | -
__Ecoli_panGEMs__PSD141: Phosphatidylserine decarboxylase (n-C14:1) | hydron + Phosphatidylserine (ditetradec-7-enoyl, n-C14:1) => CO2 + Phosphatidylethanolamine (ditetradec-7-enoyl, n-C14:1) | cytosol | - | HPMMEPBK_03501 | -
__Ecoli_panGEMs__EAR100x: Enoyl-[acyl-carrier-protein] reductase (NADH) (n-C10:0) | hydron + NADH(2-) + Trans-Dec-2-enoyl-[acyl-carrier protein] => Decanoyl-ACP (n-C10:0ACP) + NAD(1-) | cytosol | - | HPMMEPBK_00375 | -
__Ecoli_panGEMs__AMPMS2: 4-amino-2-methyl-5-phosphomethylpyrimidine synthetase | 5-amino-1-(5-phospho-D-ribosyl)imidazole + H2O + NAD(1-) => 4-amino-2-methyl-5-phosphonatooxymethylpyrimidine(2-) + 2 formate + 3 hydron + NADH(2-) | cytosol | - | HPMMEPBK_03295 | -
__Ecoli_panGEMs__EAR120x: Enoyl-[acyl-carrier-protein] reductase (NADH) (n-C12:0) | hydron + NADH(2-) + Trans-Dodec-2-enoyl-[acyl-carrier protein] => Dodecanoyl-ACP (n-C12:0ACP) + NAD(1-) | cytosol | - | HPMMEPBK_00375 | -
__Ecoli_panGEMs__G3PAT120: Glycerol-3-phosphate acyltransferase (C12:0) | Dodecanoyl-ACP (n-C12:0ACP) + sn-glycerol 3-phosphate(2-) => 1-lauroyl-sn-glycerol 3-phosphate(2-) + Acyl carrier protein | cytosol | - | HPMMEPBK_00197 and HPMMEPBK_03343 | -
__Ecoli_panGEMs__FA120ACPHi: Fatty-acyl-ACP hydrolase | Dodecanoyl-ACP (n-C12:0ACP) + H2O => Acyl carrier protein + dodecanoate + hydron | cytosol | - | HPMMEPBK_04116 | -
__Ecoli_panGEMs__2AGPEAT120: 2-acyl-glycerophospho-ethanolamine acyltransferase (n-C12:0) | 2-Acyl-sn-glycero-3-phosphoethanolamine (n-C12:0) + ATP(4-) + dodecanoate => adenosine 5'-monophosphate(2-) + Phosphatidylethanolamine (didodecanoyl, n-C12:0) + diphosphate(3-) | cytosol | - | HPMMEPBK_02021 | -
__Ecoli_panGEMs__2AGPGAT120: 2-acyl-glycerophospho-glycerol acyltransferase (n-C12:0) | 2-Acyl-sn-glycero-3-phosphoglycerol (n-C12:0) + ATP(4-) + dodecanoate => adenosine 5'-monophosphate(2-) + Phosphatidylglycerol (didodecanoyl, n-C12:0) + diphosphate(3-) | cytosol | - | HPMMEPBK_02021 | -
__Ecoli_panGEMs__EAR160x: Enoyl-[acyl-carrier-protein] reductase (NADH) (n-C16:0) | hydron + NADH(2-) + Trans-Hexadec-2-enoyl-[acyl-carrier protein] => NAD(1-) + Palmitoyl-ACP (n-C16:0ACP) | cytosol | - | HPMMEPBK_00375 | -
__Ecoli_panGEMs__FA160ACPHi: Fatty-acyl-ACP hydrolase | H2O + Palmitoyl-ACP (n-C16:0ACP) => Acyl carrier protein + hydron + hexadecanoate | cytosol | - | HPMMEPBK_04116 | -
__Ecoli_panGEMs__EAR140y: Enoyl-[acyl-carrier-protein] reductase (NADPH) (n-C14:0) | hydron + NADPH(4-) + Trans-Tetradec-2-enoyl-[acyl-carrier protein] => Myristoyl-ACP (n-C14:0ACP) + NADP(3-) | cytosol | - | HPMMEPBK_00375 | -
__Ecoli_panGEMs__ACPPAT140: Acyl-(acyl carrier protein):phosphate acyltransferase (C14:0) | hydron + Myristoyl-ACP (n-C14:0ACP) + phosphate => Acyl carrier protein + Tetradecanoyl-phosphate (n-C14:0) | cytosol | - | HPMMEPBK_00197 and HPMMEPBK_00193 | -
__Ecoli_panGEMs__APG3PAT140: Acyl-phosphate:glycerol-3-phosphate acyltransferase (C14:0) | sn-glycerol 3-phosphate(2-) + Tetradecanoyl-phosphate (n-C14:0) => 1-tetradecanoyl-sn-glycerol 3-phosphate + hydron + phosphate | cytosol | - | HPMMEPBK_02317 | -
__Ecoli_panGEMs__PSD120: Phosphatidylserine decarboxylase (n-C12:0) | hydron + Phosphatidylserine (didodecanoyl, n-C12:0) => CO2 + Phosphatidylethanolamine (didodecanoyl, n-C12:0) | cytosol | - | HPMMEPBK_03501 | -
__Ecoli_panGEMs__EAR40x: Enoyl-[acyl-carrier-protein] reductase (NADH) (n-C4:0) | But-2-enoyl-[acyl-carrier protein] + hydron + NADH(2-) => Butyryl-ACP (n-C4:0ACP) + NAD(1-) | cytosol | - | HPMMEPBK_00375 | -
__Ecoli_panGEMs__GHBDHx: Gamma-hydroxybutyrate dehydrogenase (NADH) | hydron + NADH(2-) + 4-oxobutanoate <=> Gamma-hydroxybutyrate + NAD(1-) | cytosol | - | HPMMEPBK_03180 | -
GAPD:2: glyceraldehyde-3-phosphate dehydrogenase | glyceraldehyde 3-phosphate(2-) + NAD(1-) + phosphate <=> 3-phosphonato-D-glyceroyl phosphate(4-) + hydron + NADH(2-) | cytosol | - | HPMMEPBK_00481 | -
__Ecoli_panGEMs__PSD181: Phosphatidylserine decarboxylase (n-C18:1) | hydron + Phosphatidylserine (dioctadec-11-enoyl, n-C18:1) => CO2 + Phosphatidylethanolamine (dioctadec-11-enoyl, n-C18:1) | cytosol | - | HPMMEPBK_03501 | -
__Ecoli_panGEMs__CFAS180E: Cyclopropane fatty acid synthase (Phosphatidylethanolamine, n-C18:0) | 2 (S)-S-adenosyl-L-methionine + Phosphatidylethanolamine (dioctadec-11-enoyl, n-C18:1) => 2 S-adenosyl-L-homocysteine zwitterion + Cyclopropane phosphatidylethanolamine (dioctadec-11,12-cyclo-anoyl, n-C18:0 cyclo) + 2 hydron | cytosol | - | HPMMEPBK_00760 | -
__Ecoli_panGEMs__EAR60x: Enoyl-[acyl-carrier-protein] reductase (NADH) (n-C6:0) | hydron + NADH(2-) + Trans-Hex-2-enoyl-[acyl-carrier protein] => Hexanoyl-ACP (n-C6:0ACP) + NAD(1-) | cytosol | - | HPMMEPBK_00375 | -
__Ecoli_panGEMs__R01542: 2-dehydro-3-deoxy-D-gluconate:NAD+ 5-oxidoreductase | 2-dehydro-3-deoxy-D-gluconate + NAD(1-) => Ecoli_panGEMs__C04349 + hydron + NADH(2-) | cytosol | - | HPMMEPBK_03551 | -
__Ecoli_panGEMs__EAR80x: Enoyl-[acyl-carrier-protein] reductase (NADH) (n-C8:0) | hydron + NADH(2-) + Trans-Oct-2-enoyl-[acyl-carrier protein] => NAD(1-) + Octanoyl-ACP (n-C8:0ACP) | cytosol | - | HPMMEPBK_00375 | -
__Ecoli_panGEMs__LIPOCT: Lipoyl(octanoyl) transferase | hydron + Octanoyl-ACP (n-C8:0ACP) => Acyl carrier protein + Octanoate (protein bound) | cytosol | - | HPMMEPBK_04328 | -
NADHPO: NADH peroxidase | hydrogen peroxide + hydron + NADH(2-) => 2 H2O + NAD(1-) | cytosol | 1.11.1.1 | HPMMEPBK_04305 and HPMMEPBK_04304 | -
__Ecoli_panGEMs__POR5: Pyruvate synthase | coenzyme A(4-) + 2 Flavodoxin semi oxidized + pyruvate <=> acetyl-CoA(4-) + CO2 + 2 Flavodoxin reduced + hydron | cytosol | - | (HPMMEPBK_00445 and HPMMEPBK_04378) or (HPMMEPBK_00445 and HPMMEPBK_02114) | -
__Ecoli_panGEMs__MECDPDH5: 2C-methyl-D-erythritol 2,4 cyclodiphosphate dehydratase | 2-C-methyl-D-erythritol 2,4-cyclic diphosphate(2-) + 2 Flavodoxin reduced + hydron => 2 Flavodoxin semi oxidized + (2E)-4-hydroxy-3-methylbut-2-enyl diphosphate(3-) + H2O | cytosol | - | (HPMMEPBK_01671 and HPMMEPBK_02114) or (HPMMEPBK_01671 and HPMMEPBK_04378) | -
__Ecoli_panGEMs__FLDR2: Flavodoxin reductase (NADPH) | 2 Flavodoxin semi oxidized + NADPH(4-) => 2 Flavodoxin reduced + hydron + NADP(3-) | cytosol | - | (HPMMEPBK_03226 and HPMMEPBK_02114) or (HPMMEPBK_03226 and HPMMEPBK_04378) | -
__Ecoli_panGEMs__RNTR1c2: Ribonucleoside-triphosphate reductase (ATP) (flavodoxin) | ATP(4-) + 2 Flavodoxin reduced + 2 hydron => dATP(4-) + 2 Flavodoxin semi oxidized + H2O | cytosol | - | (HPMMEPBK_03226 and HPMMEPBK_04378 and HPMMEPBK_03581 and HPMMEPBK_03580) or (HPMMEPBK_03226 and HPMMEPBK_02114 and HPMMEPBK_03581 and HPMMEPBK_03580) or (HPMMEPBK_04378 and HPMMEPBK_03581) or (HPMMEPBK_02114 and HPMMEPBK_03581) | -
__Ecoli_panGEMs__RNTR2c2: Ribonucleoside-triphosphate reductase (GTP) (flavodoxin) | 2 Flavodoxin reduced + GTP(4-) + 2 hydron => dGTP(4-) + 2 Flavodoxin semi oxidized + H2O | cytosol | - | (HPMMEPBK_03226 and HPMMEPBK_02114 and HPMMEPBK_03581 and HPMMEPBK_03580) or (HPMMEPBK_02114 and HPMMEPBK_03581) or (HPMMEPBK_03226 and HPMMEPBK_04378 and HPMMEPBK_03581 and HPMMEPBK_03580) or (HPMMEPBK_04378 and HPMMEPBK_03581) | -
__Ecoli_panGEMs__RNTR3c2: Ribonucleoside-triphosphate reductase (CTP) (flavodoxin) | CTP(4-) + 2 Flavodoxin reduced + 2 hydron => dCTP(4-) + 2 Flavodoxin semi oxidized + H2O | cytosol | - | (HPMMEPBK_03226 and HPMMEPBK_04378 and HPMMEPBK_03581 and HPMMEPBK_03580) or (HPMMEPBK_03226 and HPMMEPBK_02114 and HPMMEPBK_03581 and HPMMEPBK_03580) or (HPMMEPBK_02114 and HPMMEPBK_03581) or (HPMMEPBK_04378 and HPMMEPBK_03581) | -
__Ecoli_panGEMs__RNTR4c2: Ribonucleoside-triphosphate reductase (UTP) (flavodoxin) | 2 Flavodoxin reduced + 2 hydron + UTP(4-) => dUTP(4-) + 2 Flavodoxin semi oxidized + H2O | cytosol | - | (HPMMEPBK_03226 and HPMMEPBK_04378 and HPMMEPBK_03581 and HPMMEPBK_03580) or (HPMMEPBK_03226 and HPMMEPBK_02114 and HPMMEPBK_03581 and HPMMEPBK_03580) or (HPMMEPBK_04378 and HPMMEPBK_03581) or (HPMMEPBK_02114 and HPMMEPBK_03581) | -
__Ecoli_panGEMs__OGMEACPS: 3-Oxo-glutaryl-[ACP] methyl ester synthase | hydron + Malonyl-[acyl-carrier protein] + malonyl-CoA methyl ester(4-) => CO2 + coenzyme A(4-) + 3-Oxo-glutaryl-[acyl-carrier protein] methyl ester | cytosol | - | HPMMEPBK_00194 | -
__Ecoli_panGEMs__OGMEACPR: 3-Oxo-glutaryl-[ACP] methyl ester reductase | hydron + NADPH(4-) + 3-Oxo-glutaryl-[acyl-carrier protein] methyl ester => 3-Hydroxyglutaryl-[acyl-carrier protein] methyl ester + NADP(3-) | cytosol | - | HPMMEPBK_00196 | -
__Ecoli_panGEMs__OGMEACPD: 3-Oxo-glutaryl-[ACP] methyl ester dehydratase | 3-Hydroxyglutaryl-[acyl-carrier protein] methyl ester => Enoylglutaryl-[acyl-carrier protein] methyl ester + H2O | cytosol | - | HPMMEPBK_03903 | -
__Ecoli_panGEMs__EGMEACPR: Enoylglutaryl-[ACP] methyl ester reductase | Enoylglutaryl-[acyl-carrier protein] methyl ester + hydron + NADPH(4-) => Glutaryl-[acyl-carrier protein] methyl ester + NADP(3-) | cytosol | - | HPMMEPBK_00375 | -
__Ecoli_panGEMs__OPMEACPS: 3-Oxo-pimeloyl-[ACP] methyl ester synthase | Glutaryl-[acyl-carrier protein] methyl ester + hydron + Malonyl-[acyl-carrier protein] => Acyl carrier protein + CO2 + 3-Oxo-pimeloyl-[acyl-carrier protein] methyl ester | cytosol | - | HPMMEPBK_01439 | -
__Ecoli_panGEMs__OPMEACPR: 3-Oxo-pimeloyl-[ACP] methyl ester reductase | hydron + NADPH(4-) + 3-Oxo-pimeloyl-[acyl-carrier protein] methyl ester => 3-Hydroxypimeloyl-[acyl-carrier protein] methyl ester + NADP(3-) | cytosol | - | HPMMEPBK_00196 | -
__Ecoli_panGEMs__OPMEACPD: 3-Oxo-pimeloyl-[ACP] methyl ester dehydratase | 3-Hydroxypimeloyl-[acyl-carrier protein] methyl ester => Enoylpimeloyl-[acyl-carrier protein] methyl ester + H2O | cytosol | - | HPMMEPBK_03903 | -
__Ecoli_panGEMs__EPMEACPR: Enoylpimeloyl-[ACP] methyl ester reductase | Enoylpimeloyl-[acyl-carrier protein] methyl ester + hydron + NADPH(4-) => NADP(3-) + Pimeloyl-[acyl-carrier protein] methyl ester | cytosol | - | HPMMEPBK_00375 | -
__Ecoli_panGEMs__PMEACPE: Pimeloyl-[ACP] methyl ester esterase | H2O + Pimeloyl-[acyl-carrier protein] methyl ester => methanol + Pimeloyl-[acyl-carrier protein] | cytosol | - | HPMMEPBK_02688 | -
__Ecoli_panGEMs__AOXSr2: 8-amino-7-oxononanoate synthase | L-alanine + Pimeloyl-[acyl-carrier protein] => (8S)-8-amino-7-oxononanoic acid zwitterion + Acyl carrier protein + CO2 | cytosol | - | HPMMEPBK_04476 | -
__Ecoli_panGEMs__PAI2T: 3-hydroxy-2,4-pentadione 5-phosphate thiolase | coenzyme A(4-) + 3-hydroxy-5-phosphonooxypentane-2,4-dione => acetyl-CoA(4-) + glycerone phosphate(2-) | cytosol | - | HPMMEPBK_00638 | -
__Ecoli_panGEMs__TDPADGAT: DTDP-4-amino-4,6-dideoxy-D-glucose acetyltransferase | acetyl-CoA(4-) + DTDP-4-amino-4,6-dideoxy-D-galactose => coenzyme A(4-) + DTDP-4-acetamido-4,6-dideoxy-D-galactose + hydron | cytosol | - | HPMMEPBK_03074 | -
__Ecoli_panGEMs__AADDGT: DTDP-N-4-acetamido-4,6-dideoxy-D-galactose transferase | DTDP-4-acetamido-4,6-dideoxy-D-galactose + beta-D-ManNAcA-(1->4)-alpha-D-GlcNAc-1-diphospho-ditrans,polycis-undecaprenol(3-) => dTDP(3-) + hydron + alpha-D-FucNAc4-(1->4)-beta-D-ManNAcA-(1->4)-D-GlcNAc-undecaprenyl diphosphate(3-) | cytosol | - | HPMMEPBK_03077 | -
__Ecoli_panGEMs__ACPPAT141: Acyl-(acyl carrier protein):phosphate acyltransferase (C14:1) | hydron + phosphate + Cis-tetradec-7-enoyl-[acyl-carrier protein] (n-C14:1) => Acyl carrier protein + Tetradecanoyl-phosphate (n-C14:1) | cytosol | - | HPMMEPBK_00197 and HPMMEPBK_00193 | -
__Ecoli_panGEMs__APG3PAT141: Acyl-phosphate:glycerol-3-phosphate acyltransferase (C14:1) | sn-glycerol 3-phosphate(2-) + Tetradecanoyl-phosphate (n-C14:1) => 1-tetradec-7-enoyl-sn-glycerol 3-phosphate + hydron + phosphate | cytosol | - | HPMMEPBK_02317 | -
__Ecoli_panGEMs__ACPPAT161: Acyl-(acyl carrier protein):phosphate acyltransferase (C16:1) | hydron + Cis-hexadec-9-enoyl-[acyl-carrier protein] (n-C16:1) + phosphate => Acyl carrier protein + Hexadecanoyl-phosphate (n-C16:1) | cytosol | - | HPMMEPBK_00197 and HPMMEPBK_00193 | -
__Ecoli_panGEMs__APG3PAT161: Acyl-phosphate:glycerol-3-phosphate acyltransferase (C16:1) | sn-glycerol 3-phosphate(2-) + Hexadecanoyl-phosphate (n-C16:1) => 1-hexadec-9-enoyl-sn-glycerol 3-phosphate + hydron + phosphate | cytosol | - | HPMMEPBK_02317 | -
__Ecoli_panGEMs__I4FE4SR: ISC [4Fe-4S] Reduction | FADH2(2-) + 2 hydron + IscU with two bound [2Fe-2S] clusters => FAD + IscU with bound [4Fe-4S] cluster | cytosol | - | HPMMEPBK_01685 | -
__Ecoli_panGEMs__I4FE4ST: ISC [4Fe-4S] Transfer | 4 hydron + IscU with bound [4Fe-4S] cluster => tetra-mu3-sulfido-tetrairon(2+) + IscU scaffold protein | cytosol | - | HPMMEPBK_01685 and HPMMEPBK_01684 | -
__Ecoli_panGEMs__FESD1s: Iron-sulfur cluster damage (peroxide, spontaneous) | 2 tetra-mu3-sulfido-tetrairon(2+) + hydrogen peroxide + 2 hydron => 2 [3Fe-4S] damaged iron-sulfur cluster + 2 iron(3+) + 2 H2O | cytosol | - | none (spontaneous) | -
__Ecoli_panGEMs__FESR: Iron-sulfur cluster repair | [3Fe-4S] damaged iron-sulfur cluster + iron(2+) => tetra-mu3-sulfido-tetrairon(2+) | cytosol | - | HPMMEPBK_03556 | -
__Ecoli_panGEMs__FESD2s: Iron-sulfur cluster damage (nitrous oxide, spontaneous) | 2 tetra-mu3-sulfido-tetrairon(2+) + 2 hydron + 2 nitric oxide => 2 [3Fe-4S] damaged iron-sulfur cluster + 2 iron(3+) + H2O + dinitrogen oxide | cytosol | - | none (spontaneous) | -
__Ecoli_panGEMs__I2FE2SR: ISC [2Fe-2S] regeneration | [2Fe-1S] desulfurated iron-sulfur cluster + IscS with bound sulfur + IscU scaffold protein => 4 hydron + IscS sulfur acceptor protein + IscU with bound [2Fe-2S] cluster | cytosol | - | HPMMEPBK_01685 and HPMMEPBK_01686 | -
__Ecoli_panGEMs__I2FE2ST: ISC [2Fe-2S] Transfer | 4 hydron + IscU with bound [2Fe-2S] cluster => di-mu-sulfido-diiron(2+) + IscU scaffold protein | cytosol | - | HPMMEPBK_01685 and HPMMEPBK_01684 | -
__Ecoli_panGEMs__I2FE2SS2: ISC [2Fe-2S] Synthesis II | FADH2(2-) + 2 iron(2+) + 2 IscS with bound sulfur + IscU with bound [2Fe-2S] cluster => FAD + 6 hydron + 2 IscS sulfur acceptor protein + IscU with two bound [2Fe-2S] clusters | cytosol | - | HPMMEPBK_01686 and HPMMEPBK_01685 | -
THFAT:2: Aminomethyltransferase | (6S)-5-formyltetrahydrofolate(2-) + hydron => H2O + (6R)-5,10-methenyltetrahydrofolate | cytosol | - | HPMMEPBK_02130 | -
__Ecoli_panGEMs__ACPPAT120: Acyl-(acyl carrier protein):phosphate acyltransferase (C12:0) | Dodecanoyl-ACP (n-C12:0ACP) + hydron + phosphate => Acyl carrier protein + Dodecanoly-phosphate (n-C12:0) | cytosol | - | HPMMEPBK_00197 and HPMMEPBK_00193 | -
__Ecoli_panGEMs__APG3PAT120: Acyl-phosphate:glycerol-3-phosphate acyltransferase (C12:0) | Dodecanoly-phosphate (n-C12:0) + sn-glycerol 3-phosphate(2-) => 1-lauroyl-sn-glycerol 3-phosphate(2-) + hydron + phosphate | cytosol | - | HPMMEPBK_02317 | -
__Ecoli_panGEMs__ACPPAT160: Acyl-(acyl carrier protein):phosphate acyltransferase (C16:0) | hydron + Palmitoyl-ACP (n-C16:0ACP) + phosphate => Acyl carrier protein + Hexadecanoyl-phosphate (n-C16:0) | cytosol | - | HPMMEPBK_00197 and HPMMEPBK_00193 | -
__Ecoli_panGEMs__APH160: Acylphosphatase (C16:0) | H2O + Hexadecanoyl-phosphate (n-C16:0) => 2 hydron + hexadecanoate + phosphate | cytosol | - | HPMMEPBK_00076 | -
__Ecoli_panGEMs__DHPTDNR: Dihydropteridine reductase | 6,7-Dihydropteridine + 3 hydron + NADPH(4-) => NADP(3-) + 5,6,7,8-tetrahydropteridine | cytosol | - | HPMMEPBK_04272 | -
__Ecoli_panGEMs__DHPTDNRN: Dihydropteridine reductase (NADH) | 6,7-Dihydropteridine + 3 hydron + NADH(2-) => NAD(1-) + 5,6,7,8-tetrahydropteridine | cytosol | - | HPMMEPBK_04272 | -
__Ecoli_panGEMs__THZPSN3: Thiazole phosphate synthesis | ATP(4-) + dehydroglycinate + 1-deoxy-D-xylulose 5-phosphate(2-) + hydron + IscS with bound sulfur + NADPH(4-) => 4-methyl-5-(2-phosphonatooxyethyl)thiazole(2-) + adenosine 5'-monophosphate(2-) + CO2 + 2 H2O + IscS sulfur acceptor protein + NADP(3-) + diphosphate(3-) | cytosol | - | HPMMEPBK_04135 and HPMMEPBK_03290 and HPMMEPBK_01686 and HPMMEPBK_03293 and HPMMEPBK_03292 | -
__Ecoli_panGEMs__OCTNLL: Octanoate non-lipoylated apo domain ligase | ATP(4-) + hydron + octanoate => adenosine 5'-monophosphate(2-) + Octanoate (protein bound) + diphosphate(3-) | cytosol | - | HPMMEPBK_03712 | -
__Ecoli_panGEMs__R10463: ATP:L-threonyl,HCO3- adenylyltransferase | ATP(4-) + hydron + Ecoli_panGEMs__h2co3 + L-threonine zwitterion => Ecoli_panGEMs__C20641 + H2O + diphosphate(3-) | cytosol | - | HPMMEPBK_02557 | -
__Ecoli_panGEMs__R10648: L-threonylcarbamoyladenylate:adenine37 in tRNA N6-L-threonylcarbamoyltransferase | Ecoli_panGEMs__C17324 + Ecoli_panGEMs__C20641 => Ecoli_panGEMs__C20751 + adenosine 5'-monophosphate(2-) | cytosol | - | HPMMEPBK_02322 | -
__Ecoli_panGEMs__2AGPGAT160: 2-acyl-glycerophospho-glycerol acyltransferase (n-C16:0) | 2-Acyl-sn-glycero-3-phosphoglycerol (n-C16:0) + ATP(4-) + hexadecanoate => adenosine 5'-monophosphate(2-) + Phosphatidylglycerol (dihexadecanoyl, n-C16:0) + diphosphate(3-) | cytosol | - | HPMMEPBK_02021 | -
__Ecoli_panGEMs__LPLIPAL2ATG160: Lysophospholipase L2 (acyltransferase, 2-acyl-glycerophosphoglycerol, n-C16:0) | 2-Acyl-sn-glycero-3-phosphoglycerol (n-C16:0) + Phosphatidylglycerol (dihexadecanoyl, n-C16:0) => Acyl phosphatidylglycerol (n-C16:0) + sn-glycero-3-phosphoglycerol(1-) | cytosol | - | HPMMEPBK_03108 | -
__Ecoli_panGEMs__LPLIPAL2ATE160: Lysophospholipase L2 (acyltransferase, 2-acyl-glycerophosphoethanolamine, n-C16:0) | 2-hexadecanoyl-sn-glycero-3-phosphoethanolamine zwitterion + Phosphatidylglycerol (dihexadecanoyl, n-C16:0) => Acyl phosphatidylglycerol (n-C16:0) + glycerophosphatidylethanolamine | cytosol | - | HPMMEPBK_03108 | -
__Ecoli_panGEMs__APG3PAT160: Acyl-phosphate:glycerol-3-phosphate acyltransferase (C16:0) | sn-glycerol 3-phosphate(2-) + Hexadecanoyl-phosphate (n-C16:0) => 1-palmitoyl-sn-glycerol 3-phosphate(2-) + hydron + phosphate | cytosol | - | HPMMEPBK_02317 | -
__Ecoli_panGEMs__APH120: Acylphosphatase (C12:0) | Dodecanoly-phosphate (n-C12:0) + H2O => dodecanoate + 2 hydron + phosphate | cytosol | - | HPMMEPBK_00076 | -
__Ecoli_panGEMs__APH161: Acylphosphatase (C16:1) | H2O + Hexadecanoyl-phosphate (n-C16:1) => 2 hydron + palmitoleate + phosphate | cytosol | - | HPMMEPBK_00076 | -
__Ecoli_panGEMs__2AGPEAT161: 2-acyl-glycerophospho-ethanolamine acyltransferase (n-C16:1) | 2-Acyl-sn-glycero-3-phosphoethanolamine (n-C16:1) + ATP(4-) + palmitoleate => adenosine 5'-monophosphate(2-) + Phosphatidylethanolamine (dihexadec-9enoyl, n-C16:1) + diphosphate(3-) | cytosol | - | HPMMEPBK_02021 | -
__Ecoli_panGEMs__2AGPGAT161: 2-acyl-glycerophospho-glycerol acyltransferase (n-C16:1) | 2-Acyl-sn-glycero-3-phosphoglycerol (n-C16:1) + ATP(4-) + palmitoleate => adenosine 5'-monophosphate(2-) + Phosphatidylglycerol (dihexadec-9-enoyl, n-C16:1) + diphosphate(3-) | cytosol | - | HPMMEPBK_02021 | -
__Ecoli_panGEMs__LPLIPAL2ATG161: Lysophospholipase L2 (acyltransferase, 2-acyl-glycerophosphoglycerol, n-C16:1) | 2-Acyl-sn-glycero-3-phosphoglycerol (n-C16:1) + Phosphatidylglycerol (dihexadec-9-enoyl, n-C16:1) => Acyl phosphatidylglycerol (n-C16:1) + sn-glycero-3-phosphoglycerol(1-) | cytosol | - | HPMMEPBK_03108 | -
__Ecoli_panGEMs__CFAS160G: Cyclopropane fatty acid synthase (Phosphatidylglycerol, n-C16:0) | 2 (S)-S-adenosyl-L-methionine + Phosphatidylglycerol (dihexadec-9-enoyl, n-C16:1) => 2 S-adenosyl-L-homocysteine zwitterion + Cyclopropane phosphatidylglycerol (dihexadec-9,10-cyclo-anoyl, n-C16:0 cyclo) + 2 hydron | cytosol | - | HPMMEPBK_00760 | -
__Ecoli_panGEMs__LPLIPAL2ATE161: Lysophospholipase L2 (acyltransferase, 2-acyl-glycerophosphoethanolamine, n-C16:1) | 2-Acyl-sn-glycero-3-phosphoethanolamine (n-C16:1) + Phosphatidylglycerol (dihexadec-9-enoyl, n-C16:1) => Acyl phosphatidylglycerol (n-C16:1) + glycerophosphatidylethanolamine | cytosol | - | HPMMEPBK_03108 | -
__Ecoli_panGEMs__APH141: Acylphosphatase (C14:1) | H2O + Tetradecanoyl-phosphate (n-C14:1) => 2 hydron + phosphate + myristoleate | cytosol | - | HPMMEPBK_00076 | -
__Ecoli_panGEMs__2AGPEAT141: 2-acyl-glycerophospho-ethanolamine acyltransferase (n-C14:1) | 2-Acyl-sn-glycero-3-phosphoethanolamine (n-C14:1) + ATP(4-) + myristoleate => adenosine 5'-monophosphate(2-) + Phosphatidylethanolamine (ditetradec-7-enoyl, n-C14:1) + diphosphate(3-) | cytosol | - | HPMMEPBK_02021 | -
__Ecoli_panGEMs__2AGPGAT141: 2-acyl-glycerophospho-glycerol acyltransferase (n-C14:1) | 2-Acyl-sn-glycero-3-phosphoglycerol (n-C14:1) + ATP(4-) + myristoleate => adenosine 5'-monophosphate(2-) + Phosphatidylglycerol (ditetradec-7-enoyl, n-C14:1) + diphosphate(3-) | cytosol | - | HPMMEPBK_02021 | -
__Ecoli_panGEMs__LPLIPAL2ATG141: Lysophospholipase L2 (acyltransferase, 2-acyl-glycerophosphoglycerol, n-C14:1) | 2-Acyl-sn-glycero-3-phosphoglycerol (n-C14:1) + Phosphatidylglycerol (ditetradec-7-enoyl, n-C14:1) => Acyl phosphatidylglycerol (n-C14:1) + sn-glycero-3-phosphoglycerol(1-) | cytosol | - | HPMMEPBK_03108 | -
__Ecoli_panGEMs__LPLIPAL2ATE141: Lysophospholipase L2 (acyltransferase, 2-acyl-glycerophosphoethanolamine, n-C14:1) | 2-Acyl-sn-glycero-3-phosphoethanolamine (n-C14:1) + Phosphatidylglycerol (ditetradec-7-enoyl, n-C14:1) => Acyl phosphatidylglycerol (n-C14:1) + glycerophosphatidylethanolamine | cytosol | - | HPMMEPBK_03108 | -
__Ecoli_panGEMs__R00693: acetyl-CoA:L-phenylalanine N-acetyltransferase | acetyl-CoA(4-) + L-phenylalanine zwitterion => Ecoli_panGEMs__C03519 + coenzyme A(4-) | cytosol | - | HPMMEPBK_02718 | -
__Ecoli_panGEMs__O16AT: Rhamanosyl-N-acetylglucosamyl-undecaprenyl diphosphate O-acetyltransferase (LPS O16 antigen biosynthesis) | acetyl-CoA(4-) + Rhamanosyl-N-acetylglucosamyl-undecaprenyl diphosphate => O-acetyl-rhamanosyl-N-acetylglucosamyl-undecaprenyl diphosphate + coenzyme A(4-) | cytosol | - | GAP | -
__Ecoli_panGEMs__O16GLCT1: Glucosyltransferase I (LPS O16 antigen biosynthesis) | O-acetyl-rhamanosyl-N-acetylglucosamyl-undecaprenyl diphosphate + UDP-alpha-D-glucose(2-) => Glucosyl-O-acetyl-rhamanosyl-N-acetylglucosamyl-undecaprenyl diphosphate + hydron + UDP(3-) | cytosol | - | GAP | -